AGORA2 Acinetobacter calcoaceticus TG19593: Nucleotide salvage pathway
Organism: Acinetobacter calcoaceticus TG19593
3 reactions and 3 genes.

reaction | equation | compartment | EC | gene rule | PMID
GUAPRT: Guanine Phosphoribosyltransferase | Guanine + 5-Phospho-alpha-D-ribose 1-diphosphate → GMP + Diphosphate | cytosol | 2.4.2.22, 2.4.2.7, 2.4.2.8 | B791_RS0107670 | -
HXPRT: Hypoxanthine Phosphoribosyltransferase (Hypoxanthine) | Hypoxanthine + 5-Phospho-alpha-D-ribose 1-diphosphate → IMP + Diphosphate | cytosol | 2.4.2.8 | B791_RS0107670 | -
UPPRT: uracil phosphoribosyltransferase | 5-Phospho-alpha-D-ribose 1-diphosphate + uracil → Diphosphate + UMP | cytosol | 2.4.2.9 | (WP_003653460.1 or B791_RS0116670) and unknown gene | -

Genes: B791_RS0107670, WP_003653460.1, B791_RS0116670